AGORA2 Staphylococcus aureus M0978: Glutamate metabolism
Organism: Staphylococcus aureus M0978
7 reactions and 8 genes.

1. 1-pyrroline-5-carboxylate dehydrogenase, EC 1.5.1.12
   1-Pyrroline-5-carboxylate + 2 H2O + NAD+ -> L-glutamate + H+ + NADH  (cytosol)
   Genes: WUO_RS14880

2. Glutamine Synthetase, EC 6.3.1.2
   ATP + L-glutamate + Ammonium -> ADP + L-glutamine + H+ + phosphate  (cytosol)
   Genes: 1169257.3.866_18.peg

3. L-Glutamate:NADP+ oxidoreductase (transaminating), EC 1.4.1.13
   2 L-glutamate + NADP+ <-> 2-Oxoglutarate + L-glutamine + H+ + NADPH  (cytosol)
   Genes: WUO_RS17560 and WUO_RS17555

4. D-alanine transaminase, EC 2.6.1.21
   2-Oxoglutarate + D-alanine <-> D-Glutamate + Pyruvate  (cytosol)
   Genes: WUO_RS10865

5. glutamate racemase, EC 5.1.1.3
   D-Glutamate <-> L-glutamate  (cytosol)
   Genes: 1169257.3.702.peg

6. glutamate synthase (NADH2), EC 1.4.1.13
   2-Oxoglutarate + L-glutamine + H+ + NADH -> 2 L-glutamate + NAD+  (cytosol)
   Genes: 1169257.3.2687_1.peg or 1169257.3.2688_2.peg

7. 1-pyrroline-5-carboxylate dehydrogenase, EC 1.5.1.12
   L-Glutamate 5-semialdehyde + H2O + NAD+ -> L-glutamate + 2 H+ + NADH  (cytosol)
   Genes: WUO_RS14880